One subsystem of Model Exported from COBRA Toolbox (ckitti/igem18.edinburghog), a genome-scale metabolic model of Escherichia coli str. K-12 substr. MG1655: 71 reactions and 56 genes.

- Undecaprenyl-diphospho N-acetylglucosamine-N-acetylmannosaminuronate-N-acetamido-4,6-dideoxy-D-galactose [cytoplasm] -> Undecaprenyl-diphospho N-acetylglucosamine-N-acetylmannosaminuronate-N-acetamido-4,6-dideoxy-D-galactose [periplasm]. Enterobacterial common antigen transferase (flippase, cytoplasm to periplasm), encoded by kdsD [b3197].
- 2 Undecaprenyl-diphospho N-acetylglucosamine-N-acetylmannosaminuronate-N-acetamido-4,6-dideoxy-D-galactose -> (enterobacterial common antigen)x2 undecaprenyl-diphosphate + H+ + Undecaprenyl diphosphate in the periplasm. Enterobacterial common antigen polymerase (periplasm), encoded by aceA [b4015] and yrbG [b3196].
- (enterobacterial common antigen)x2 undecaprenyl-diphosphate + Undecaprenyl-diphospho N-acetylglucosamine-N-acetylmannosaminuronate-N-acetamido-4,6-dideoxy-D-galactose -> (enterobacterial common antigen)x3 undecaprenyl-diphosphate + H+ + Undecaprenyl diphosphate in the periplasm. Enterobacterial common antigen polymerase (periplasm), encoded by aceA [b4015] and yrbG [b3196].
- (enterobacterial common antigen)x3 undecaprenyl-diphosphate + Undecaprenyl-diphospho N-acetylglucosamine-N-acetylmannosaminuronate-N-acetamido-4,6-dideoxy-D-galactose -> (enterobacterial common antigen)x4 undecaprenyl-diphosphate + H+ + Undecaprenyl diphosphate in the periplasm. Enterobacterial common antigen polymerase (periplasm), encoded by aceA [b4015] and yrbG [b3196].
- Core oligosaccharide lipid A + (enterobacterial common antigen)x4 undecaprenyl-diphosphate -> (enterobacterial common antigen)x4 core oligosaccharide lipid A + H+ + Undecaprenyl diphosphate in the periplasm. Enterobacterial common antigen (x4) O-antigen ligase (periplasm), encoded by aceB [b4014].
- ATP [cytoplasm] + (enterobacterial common antigen)x4 core oligosaccharide lipid A [periplasm] + H2O [cytoplasm] -> ADP [cytoplasm] + (enterobacterial common antigen)x4 core oligosaccharide lipid A [extracellular space] + H+ [cytoplasm] + Phosphate [cytoplasm]. Enterobacterial common antigen (x4) core oligosaccharide lipid A transport via ABC system (periplasm to extracellular), encoded by hisJ [b2309] and cdh [b3918] and cysA [b2422] and metN [b0199] and dacA [b0632].
- Core oligosaccharide lipid A + Undecaprenyl diphosphate -> Core oligosaccharide lipid A diphosphate + Undecaprenyl phosphate in the periplasm. Lipid A core kinase (periplasm), encoded by iaaA [b0828].
- ATP [cytoplasm] + Core oligosaccharide lipid A diphosphate [periplasm] + H2O [cytoplasm] -> ADP [cytoplasm] + Core oligosaccharide lipid A diphosphate [extracellular space] + H+ [cytoplasm] + Phosphate [cytoplasm]. Core oligosaccharide lipid A diphosphate transport via ABC system (periplasm to extracellular), encoded by hisJ [b2309] and cdh [b3918] and cysA [b2422] and metN [b0199] and dacA [b0632].
- Undecaprenyl phosphate [periplasm] -> Undecaprenyl phosphate [cytoplasm]. Undecaprenyl phosphate transport (cytoplasm to periplasm), no gene assigned.
- Undecaprenyl phosphate + Uridine 5''-diphospho-{beta}-4-deoxy-4-formamido-L-arabinose -> Undecaprenyl phosphate-4-amino-4-formyl-L-arabinose + UDP in the cytoplasm. Undecaprenyl phosphate-L-Ara4FN transferase, encoded by gatB [b2093].
- H2O + Undecaprenyl phosphate-4-amino-4-formyl-L-arabinose -> Formate + Undecaprenyl phosphate-4-amino-4-deoxy-L-arabinose in the cytoplasm. Undecaprenyl phosphate-L-Ara4FN formylase, encoded by gatZ [b2095].
- Undecaprenyl phosphate-4-amino-4-deoxy-L-arabinose [cytoplasm] -> Undecaprenyl phosphate-4-amino-4-deoxy-L-arabinose [periplasm]. Transport (cytoplasm to periplasm), encoded by hisC [b2021] and metQ [b0197].
- Core oligosaccharide lipid A + Undecaprenyl phosphate-4-amino-4-deoxy-L-arabinose -> 4-Amino-4-deoxy-L-arabinose modified core oligosaccharide lipid A + Undecaprenyl phosphate in the periplasm. 4-amino-4-deoxy-L-arabinotransferase (LPS lipid A modification, periplasmic face of membrane)), encoded by sdaA [b1814].
- 4-Amino-4-deoxy-L-arabinose modified core oligosaccharide lipid A [periplasm] + ATP [cytoplasm] + H2O [cytoplasm] -> 4-Amino-4-deoxy-L-arabinose modified core oligosaccharide lipid A [extracellular space] + ADP [cytoplasm] + H+ [cytoplasm] + Phosphate [cytoplasm]. Arabinose modified core oligosaccharide lipid A transport via ABC system (periplasm to extracellular), encoded by hisJ [b2309] and cdh [b3918] and cysA [b2422] and metN [b0199] and dacA [b0632].
- ATP [cytoplasm] + H2O [cytoplasm] + KDO(2)-lipid IV(A) [periplasm] -> ADP [cytoplasm] + H+ [cytoplasm] + KDO(2)-lipid IV(A) [extracellular space] + Phosphate [cytoplasm]. KDO(2)-lipid IV A transport via ABC system (periplasm to extracellular), encoded by hisJ [b2309] and cdh [b3918] and cysA [b2422] and metN [b0199] and dacA [b0632].
- D-Arabinose 5-phosphate + H2O + Phosphoenolpyruvate -> 3-Deoxy-D-manno-octulosonate 8-phosphate + Phosphate in the cytoplasm. 3-deoxy -D-manno-octulosonic -acid 8-phosphate synthase (EC 2.5.1.55), encoded by nagZ [b1107].
- H2O + 3-Deoxy-D-manno-octulosonate 8-phosphate -> 3-Deoxy-D-manno-2-octulosonate + Phosphate in the cytoplasm. 3-deoxy-manno-octulosonate-8-phosphatase (EC 3.1.3.45), encoded by thiK [b1106].
- CTP + 3-Deoxy-D-manno-2-octulosonate -> CMP-3-deoxy-D-manno-octulosonate + Diphosphate in the cytoplasm. 3-deoxy-manno-octulosonate cytidylyltransferase (EC 2.7.7.38), encoded by ompL [b3875].
- CMP-3-deoxy-D-manno-octulosonate + 2,3,2'3'-Tetrakis(beta-hydroxymyristoyl)-D-glucosaminyl-1,6-beta-D-glucosamine 1,4'-bisphosphate -> CMP + H+ + KDO-lipid IV(A) in the cytoplasm. 3-deoxy-D-manno-octulosonic acid transferase (EC 2.4.99.12), encoded by tauA [b0365].
- CMP-3-deoxy-D-manno-octulosonate + KDO-lipid IV(A) -> CMP + H+ + KDO(2)-lipid IV(A) in the cytoplasm. 3-deoxy-D-manno-octulosonic acid transferase (EC 2.4.99.13), encoded by tauA [b0365].
- Dodecanoyl-ACP (n-C12:0ACP) + KDO(2)-lipid IV(A) -> Acyl carrier protein + KDO(2)-lipid IV(A) with laurate in the cytoplasm. Endotoxin Synthesis (lauroyl transferase) (EC 2.3.1.241), encoded by wzzB [b2027].
- (R)-3-Hydroxytetradecanoyl-[acyl-carrier protein] + UDP-N-acetyl-D-glucosamine <-> Acyl carrier protein + UDP-3-O-(3-hydroxytetradecanoyl)-N-acetylglucosamine in the cytoplasm. UDP-N-acetylglucosamine acyltransferase (EC 2.3.1.129), encoded by xylA [b3565] and ansB [b2957].
- H2O + UDP-3-O-(3-hydroxytetradecanoyl)-N-acetylglucosamine -> Acetate + UDP-3-O-(3-hydroxytetradecanoyl)-D-glucosamine in the cytoplasm. UDP-3-O-acetylglucosamine deacetylase (EC 3.5.1.108), encoded by rhaD [b3902].
- (R)-3-Hydroxytetradecanoyl-[acyl-carrier protein] + UDP-3-O-(3-hydroxytetradecanoyl)-D-glucosamine -> Acyl carrier protein + H+ + UDP-2,3-bis(3-hydroxytetradecanoyl)glucosamine in the cytoplasm. UDP-3-O-(3-hydroxymyristoyl)glucosamine acyltransferase (EC 2.3.1.191), encoded by fdoH [b3893].
- 2,3-Bis(3-hydroxytetradecanoyl)-beta-D-glucosaminyl 1-phosphate + UDP-2,3-bis(3-hydroxytetradecanoyl)glucosamine -> H+ + Lipid A Disaccharide + UDP in the cytoplasm. Lipid A disaccaride synthase (EC 2.4.1.182), encoded by argH [b3960].
- ATP + Lipid A Disaccharide -> ADP + H+ + 2,3,2'3'-Tetrakis(beta-hydroxymyristoyl)-D-glucosaminyl-1,6-beta-D-glucosamine 1,4'-bisphosphate in the cytoplasm. Tetraacyldisaccharide 4'kinase (EC 2.7.1.130), encoded by fepD [b0590].
- H2O + UDP-2,3-bis(3-hydroxytetradecanoyl)glucosamine -> 2 H+ + 2,3-Bis(3-hydroxytetradecanoyl)-beta-D-glucosaminyl 1-phosphate + UMP in the cytoplasm. UDP-sugar hydrolase (EC 3.6.1.54), encoded by panF [b3258].
- KDO(2)-lipid IV(A) with laurate + Myristoyl-ACP (n-C14:0ACP) -> Acyl carrier protein + KDO(2)-lipid (A) in the cytoplasm. Endotoxin Synthesis (myristoyl transferase) (EC 2.3.1.243), encoded by araE [b2841].
- ADP-L-glycero-D-manno-heptose + KDO(2)-lipid (A) -> ADP + H+ + Heptosyl-kdo2-lipidA in the cytoplasm. Heptosyltransferase I (LPS core synthesis) (EC 2.4), encoded by ghrA [b1033].
- ADP-L-glycero-D-manno-heptose + Heptosyl-kdo2-lipidA -> ADP + H+ + Heptosyl-heptosyl-kdo2-lipidA in the cytoplasm. Heptosyltransferase II (LPS core synthesis) (EC 2), encoded by metL [b3940].
- ATP + Heptosyl-heptosyl-kdo2-lipidA -> ADP + H+ + Phospho-heptosyl-heptosyl-kdo2-lipidA in the cytoplasm. LPS heptose kinase I (LPS core synthesis), encoded by frdC [b4152].
- ADP-L-glycero-D-manno-heptose + Phospho-heptosyl-heptosyl-kdo2-lipidA -> ADP + H+ + Heptosyl-phospho-heptosyl-heptosyl-kdo2-lipidA in the cytoplasm. Heptosyltransferase III (LPS core synthesis), encoded by atpH [b3735].
- ATP + Heptosyl-phospho-heptosyl-heptosyl-kdo2-lipidA -> ADP + H+ + Phospho-heptosyl-phospho-heptosyl-heptosyl-kdo2-lipidA in the cytoplasm. LPS heptose kinase II (LPS core synthesis), encoded by lpxT [b2174].
- CMP-3-deoxy-D-manno-octulosonate + Phospho-heptosyl-phospho-heptosyl-heptosyl-kdo2-lipidA -> CMP + H+ + Kdo-phospho-heptosyl-phospho-heptosyl-heptosyl-kdo2-lipidA in the cytoplasm. 3-deoxy-D-manno-octulosonic acid transferase III (LPS core biosynthesis), encoded by emtA [b1193].
- DTDP-L-rhamnose + Kdo-phospho-heptosyl-phospho-heptosyl-heptosyl-kdo2-lipidA -> DTDP + H+ + Inner core oligosaccharide lipid A (E coli) in the cytoplasm. Rhamnosyltransferase I (LPS core biosynthesis), encoded by pykF [b1676].
- Inner core oligosaccharide lipid A (E coli) + UDPglucose -> Glucosyl-inner core oligosaccharide lipid A + H+ + UDP in the cytoplasm. Glucosyltransferase I (LPS core synthesis), encoded by hemN [b3867].
- Glucosyl-inner core oligosaccharide lipid A + UDPglucose -> Galactosyl-glucosyl-inner core oligosaccharide lipid A + H+ + UDP in the cytoplasm. Galactosyltransferase I (LPS core synthesis), encoded by fabA [b0954].
- Galactosyl-glucosyl-inner core oligosaccharide lipid A + UDPglucose -> Glucosyl-galactosyl-glucosyl-inner core oligosaccharide lipid A + H+ + UDP in the cytoplasm. Glucosyltransferase II (LPS core synthesis), encoded by glnA [b3870].
- Glucosyl-galactosyl-glucosyl-inner core oligosaccharide lipid A + UDPglucose -> Glucosyl-glucosyl-galactosyl-glucosyl-inner core oligosaccharide lipid A + H+ + UDP in the cytoplasm. Glucosyltransferase III (LPS core synthesis), encoded by fadL [b2344].
- ADP-L-glycero-D-manno-heptose + Glucosyl-glucosyl-galactosyl-glucosyl-inner core oligosaccharide lipid A -> ADP + Core oligosaccharide lipid A + H+ in the cytoplasm. Heptosyltransferase IV (LPS core synthesis) (EC 2.4.1.56), encoded by ydbK [b1378].
- ATP [cytoplasm] + Core oligosaccharide lipid A [cytoplasm] + H2O [cytoplasm] -> ADP [cytoplasm] + Core oligosaccharide lipid A [periplasm] + H+ [cytoplasm] + Phosphate [cytoplasm]. Core oligosaccharide lipid A transport via ABC system (periplasm), encoded by ttdA [b3061].
- ATP [cytoplasm] + Core oligosaccharide lipid A [periplasm] + H2O [cytoplasm] -> ADP [cytoplasm] + Core oligosaccharide lipid A [extracellular space] + H+ [cytoplasm] + Phosphate [cytoplasm]. Core oligosaccharide lipid A transport via ABC system (periplasm to extracellular), encoded by hisJ [b2309] and cdh [b3918] and cysA [b2422] and metN [b0199] and dacA [b0632].
- Core oligosaccharide lipid A + H+ + Hexadecanoate (n-C16:0) -> H2O + Hepta-acylated core oligosaccharide lipid A (E. coli) in the extracellular space. Core oligosaccharide lipid A:hexadecanoate transferase (n-C16:0) (extracellular membrane), encoded by atoE [b2223].
- Core oligosaccharide lipid A + (O16 antigen)x4 undecaprenyl diphosphate -> H+ + (O16 antigen)x4 core oligosaccharide lipid A + Undecaprenyl diphosphate in the periplasm. O16 anitgen (x4) ligase (periplasm), encoded by aceB [b4014].
- ATP [cytoplasm] + H2O [cytoplasm] + (O16 antigen)x4 core oligosaccharide lipid A [periplasm] -> ADP [cytoplasm] + H+ [cytoplasm] + (O16 antigen)x4 core oligosaccharide lipid A [extracellular space] + Phosphate [cytoplasm]. O16 antigen (x4) core oligosaccharide lipid A transport via ABC system (periplasm to extracellular), encoded by hisJ [b2309] and cdh [b3918] and cysA [b2422] and metN [b0199] and dacA [b0632].
- ATP [cytoplasm] + H2O [cytoplasm] + KDO(2)-lipid (A) [cytoplasm] -> ADP [cytoplasm] + H+ [cytoplasm] + KDO(2)-lipid (A) [periplasm] + Phosphate [cytoplasm]. Lipid A transport via ABC system (periplasm), encoded by ttdA [b3061].
- ATP [cytoplasm] + H2O [cytoplasm] + KDO(2)-lipid (A) [periplasm] -> ADP [cytoplasm] + H+ [cytoplasm] + KDO(2)-lipid (A) [extracellular space] + Phosphate [cytoplasm]. Lipid A transport via ABC system (periplasm to extracellular), encoded by hisJ [b2309] and cdh [b3918] and cysA [b2422] and metN [b0199] and dacA [b0632].
- H+ + Hexadecanoate (n-C16:0) + KDO(2)-lipid (A) -> H2O + Hepta-acylated KDO(2)-lipid (A) in the extracellular space. Lipid A:hexadecanoate transferase (n-C16:0) (extracellular membrane), encoded by atoE [b2223].
- KDO(2)-lipid (A) + Phosphatidylethanolamine (dihexadec-9enoyl, n-C16:1) -> 1,2-Diacyl-sn-glycerol (dihexadec-9-enoyl, n-C16:1) + Phosphoethanolamine KDO(2)-lipid (A) in the periplasm. Phosphoethanolamine transferase (c-C16:1), encoded by folA [b0048].
- ATP [cytoplasm] + Phosphoethanolamine KDO(2)-lipid (A) [periplasm] + H2O [cytoplasm] -> ADP [cytoplasm] + Phosphoethanolamine KDO(2)-lipid (A) [extracellular space] + H+ [cytoplasm] + Phosphate [cytoplasm]. Phosphoethanolamine lipid A transport via ABC system (periplasm to extracellular), encoded by hisJ [b2309] and cdh [b3918] and cysA [b2422] and metN [b0199] and dacA [b0632].
- KDO(2)-lipid (A) + Phosphatidylethanolamine (dioctadec-11-enoyl, n-C18:1) -> 1,2-Diacyl-sn-glycerol (dioctadec-11-enoyl, n-C18:1) + Phosphoethanolamine KDO(2)-lipid (A) in the periplasm. Phosphoethanolamine transferase (c-C16:1), encoded by folA [b0048].
- Cis-hexadec-9-enoyl-[acyl-carrier protein] (n-C16:1) + KDO(2)-lipid IV(A) -> Acyl carrier protein + KDO(2)-lipid IV(A) with palmitoleoyl in the cytoplasm. Endotoxin Synthesis (palmitoleoyl ACP), encoded by glpT [b2240].
- KDO(2)-lipid IV(A) with palmitoleoyl + Myristoyl-ACP (n-C14:0ACP) -> Acyl carrier protein + Cold adapted KDO(2)-lipid (A) in the cytoplasm. Endotoxin Synthesis (myristoyl transferase), encoded by araE [b2841].
- ATP [cytoplasm] + H2O [cytoplasm] + Cold adapted KDO(2)-lipid (A) [cytoplasm] -> ADP [cytoplasm] + H+ [cytoplasm] + Cold adapted KDO(2)-lipid (A) [periplasm] + Phosphate [cytoplasm]. Lipid (cold) A transport via ABC system (periplasm), encoded by ttdA [b3061].
- ATP [cytoplasm] + H2O [cytoplasm] + Cold adapted KDO(2)-lipid (A) [periplasm] -> ADP [cytoplasm] + H+ [cytoplasm] + Cold adapted KDO(2)-lipid (A) [extracellular space] + Phosphate [cytoplasm]. Cold lipid A transport via ABC system (periplasm to extracellular), encoded by hisJ [b2309] and cdh [b3918] and cysA [b2422] and metN [b0199] and dacA [b0632].
- Acetyl-CoA + Rhamanosyl-N-acetylglucosamyl-undecaprenyl diphosphate -> O-acetyl-rhamanosyl-N-acetylglucosamyl-undecaprenyl diphosphate + CoA in the cytoplasm. Rhamanosyl-N-acetylglucosamyl-undecaprenyl diphosphate O-acetyltransferase (LPS O16 antigen biosynthesis), encoded by rfbD [b2040].
- O-acetyl-rhamanosyl-N-acetylglucosamyl-undecaprenyl diphosphate + UDPglucose -> Glucosyl-O-acetyl-rhamanosyl-N-acetylglucosamyl-undecaprenyl diphosphate + H+ + UDP in the cytoplasm. Glucosyltransferase I (LPS O16 antigen biosynthesis), encoded by purE [b0523].
- Glucosyl-O-acetyl-rhamanosyl-N-acetylglucosamyl-undecaprenyl diphosphate + UDP-D-galacto-1,4-furanose -> Galactofuranosyl-glucosyl-O-acetyl-rhamanosyl-N-acetylglucosamyl-undecaprenyl diphosphate + H+ + UDP in the cytoplasm. Galactofuranosyltransferase (LPS O16 antigen biosynthesis), encoded by lpxH [b0524].
- Galactofuranosyl-glucosyl-O-acetyl-rhamanosyl-N-acetylglucosamyl-undecaprenyl diphosphate + UDPglucose -> H+ + O16 antigen undecaprenyl diphosphate + UDP in the cytoplasm. Glucosyltransferase II (LPS O16 antigen biosynthesis), no gene assigned.
- O16 antigen undecaprenyl diphosphate [cytoplasm] -> O16 antigen undecaprenyl diphosphate [periplasm]. O16 antigen (flippase, cytoplasm to periplasm), encoded by rfbB [b2041].
- 2 O16 antigen undecaprenyl diphosphate -> H+ + (O16 antigen)x2 undecaprenyl diphosphate + Undecaprenyl diphosphate in the periplasm. O16 antigen polymerase (periplasm), encoded by wcaK [b2045] and rfbA [b2039].
- (O16 antigen)x2 undecaprenyl diphosphate + O16 antigen undecaprenyl diphosphate -> H+ + (O16 antigen)x3 undecaprenyl diphosphate + Undecaprenyl diphosphate in the periplasm. O16 antigen polymerase (periplasm), encoded by wcaK [b2045] and rfbA [b2039].
- (O16 antigen)x3 undecaprenyl diphosphate + O16 antigen undecaprenyl diphosphate -> H+ + (O16 antigen)x4 undecaprenyl diphosphate + Undecaprenyl diphosphate in the periplasm. O16 antigen polymerase (periplasm), encoded by wcaK [b2045] and rfbA [b2039].
- Sedoheptulose 7-phosphate -> D-Glycero-D-manno-heptose 7-phosphate in the cytoplasm. Sedoheptulose 7-phosphate isomerase (EC 5.3.1.28), encoded by pepN [b0932].
- ATP + D-Glycero-D-manno-heptose 7-phosphate -> ADP + D-Glycero-D-manno-heptose 1,7-bisphosphate + H+ in the cytoplasm. D-glycero-D-manno-heptose 7-phosphate kinase, encoded by tynA [b1386].
- D-Glycero-D-manno-heptose 1,7-bisphosphate + H2O -> D-Glycero-D-manno-heptose 1-phosphate + Phosphate in the cytoplasm. D-glycero-D-manno-heptose 1,7-bisphosphate phosphatase, encoded by hpt [b0125].
- ATP + D-Glycero-D-manno-heptose 1-phosphate + H+ -> ADP-D-glycero-D-manno-heptose + Diphosphate in the cytoplasm. D-glycero-D-manno-hepose 1-phosphate adenyltransferase (EC 2.7.7.70), encoded by tynA [b1386].
- ADP-D-glycero-D-manno-heptose -> ADP-L-glycero-D-manno-heptose in the cytoplasm. ADP-D-glycero-D-manno-heptose epimerase (EC 5.1.3.20), encoded by yigL [b3826].
- NAD+ + UDP-D-glucuronate -> CO2 + NADH + UDP-4-keto-pyranose in the cytoplasm. UDP-glucuronate C-4'' decarboxylase (EC 1.1.1.305), encoded by astD [b1746].
- L-Glutamate + UDP-4-keto-pyranose <-> 2-Oxoglutarate + Uridine 5''-diphospho-{beta}-4-deoxy-4-amino-L-arabinose in the cytoplasm. UDP-4''-ketopentose:UDP-4-amino-4-deoxy-L-arabinose aminotransferase (EC 2.6.1.87), encoded by astB [b1745].
- 10-Formyltetrahydrofolate + Uridine 5''-diphospho-{beta}-4-deoxy-4-amino-L-arabinose -> H+ + 5,6,7,8-Tetrahydrofolate + Uridine 5''-diphospho-{beta}-4-deoxy-4-formamido-L-arabinose in the cytoplasm. UDP-L-Ara4N formyltransferase (EC 2.1.2.13), encoded by astD [b1746].

Subsystem: Lipopolysaccharide Biosynthesis / Recycling